A KEGG organism pathway
Organism: Acidovorax facilis (Prokaryotes > Bacteria > Betaproteobacteria > Acidovorax)
Genes are placed on KEGG's reference pathway by orthology. The organism may not use every step.
Only part of this genome's gene assignments is listed here.

Reactions
- p-Tolualdehyde => Toluate. p-Tolualdehyde + NADP+ + H2O <=> Toluate + NADPH + H+ (R05289, EC 1.2.1.28). Catalysed by benzaldehyde dehydrogenase (NAD): ACN9MJ_08005, ACN9MJ_09050.
- 2-Methylbenzaldehyde => o-Toluate. 2-Methylbenzaldehyde + NADP+ + H2O <=> o-Toluate + NADPH + H+ (R05663, EC 1.2.1.28). Catalysed by benzaldehyde dehydrogenase (NAD): ACN9MJ_08005, ACN9MJ_09050.
- 3-Methylbenzaldehyde => m-Methylbenzoate. 3-Methylbenzaldehyde + NADP+ + H2O <=> m-Methylbenzoate + NADPH + H+ (R05664, EC 1.2.1.28). Catalysed by benzaldehyde dehydrogenase (NAD): ACN9MJ_08005, ACN9MJ_09050.
- Naphthalene => cis-1,2-Dihydronaphthalene-1,2-diol. Naphthalene + Oxygen + NADH + H+ <=> cis-1,2-Dihydronaphthalene-1,2-diol + NAD+ (R02968, EC 1.14.12.12). Catalysed by naphthalene 1,2-dioxygenase ferredoxin component: ACN9MJ_17485.
- Benzaldehyde => Benzoate. Benzaldehyde + NAD+ + H2O <=> Benzoate + NADH + H+ (R01419, EC 1.2.1.28). Catalysed by benzaldehyde dehydrogenase (NAD): ACN9MJ_08005, ACN9MJ_09050.
- 4-Hydroxybenzoate => 3,4-Dihydroxybenzoate. 4-Hydroxybenzoate + Oxygen + NADPH + H+ <=> 3,4-Dihydroxybenzoate + NADP+ + H2O (R01298, EC 1.14.13.2). Catalysed by p-hydroxybenzoate 3-monooxygenase: pobA (ACN9MJ_01440), pobA (ACN9MJ_20705).
- 3-Hydroxybenzaldehyde => 3-Hydroxybenzoate. 3-Hydroxybenzaldehyde + NAD+ + H2O <=> 3-Hydroxybenzoate + NADH + H+ (R07667, EC 1.2.1.28). Catalysed by benzaldehyde dehydrogenase (NAD): ACN9MJ_08005, ACN9MJ_09050.
- 1-Methylnaphthalene => cis-1,2-Dihydroxy-1,2-dihydro-8-methylnaphthalene. 1-Methylnaphthalene + Oxygen + NADH + H+ <=> cis-1,2-Dihydroxy-1,2-dihydro-8-methylnaphthalene + NAD+ (R06909, EC 1.14.12.12). Catalysed by naphthalene 1,2-dioxygenase ferredoxin component: ACN9MJ_17485.
- Nitrobenzene => Catechol. Nitrobenzene + Oxygen + NADH + H+ <=> Catechol + Nitrite + NAD+ (R07706, EC 1.14.12.23). Catalysed by naphthalene 1,2-dioxygenase ferredoxin component: ACN9MJ_17485.
- 2,4-Dinitrotoluene => 4-Methyl-5-nitrocatechol. 2,4-Dinitrotoluene + NADH + Oxygen + H+ <=> 4-Methyl-5-nitrocatechol + NAD+ + Nitrite (R09233, EC 1.14.12.24). Catalysed by naphthalene 1,2-dioxygenase ferredoxin component: ACN9MJ_17485.

This pathway is Degradation of aromatic compounds - Acidovorax facilis.
KEGG pathway afac01220
Class: Pathway map

Microorganisms are known to be capable of degrading diverse chemical substances including man-made chemicals in the environment that are mostly aromatic compounds. This diagram illustrates combination patterns of reaction modules for biodegradation of aromatic compounds, consisting of three main types of ring dihydroxylation modules, followed by meta- or ortho-cleavage modules, together with an optional preprocessing module for converting methyl group to carboxyl group on the aromatic ring.
